modelKMX_EST (edkerk/pcSecYeastSpecies): Reactions with no subsystem (part 94 of 107)
Organism: an organism or community that the file does not name
17129 reactions and 738 genes.

reaction | equation | compartment | EC | gene rule | PMID
KLMA_80155 folding into c | KLMA 80155 peptide -> KLMA 80155 folding | cytoplasm | - | - | -
KLMA_80155 Misfolding | KLMA 80155 folding -> KLMA 80155 misfolding | cytoplasm | - | - | -
KLMA_80155 Misfolding | KLMA 80155 misfolding -> KLMA 80155 subunit | cytoplasm | - | - | -
r_KLMA_80155_subunit_degradation | 1192 ATP + 1192 H2O + KLMA 80155 subunit -> 1192 H+ + 1192 ADP + 1192 phosphate + 49 L-glycine + 55 L-serine + 46 L-glutamate + 62 L-glutamine + 44 L-aspartate + 73 L-alanine + 44 L-asparagine + 41 L-arginine + 52 L-threonine + 10 L-cysteine + 4 L-tryptophan + 29 L-methionine + 94 L-leucine + 64 L-valine + 48 L-isoleucine + 38 L-lysine + 75 L-proline + 22 L-histidine + 36 L-phenylalanine + 32 L-tyrosine | cytoplasm | - | - | -
KLMA_80173 folding into c | KLMA 80173 peptide -> KLMA 80173 folding | cytoplasm | - | - | -
KLMA_80173 Misfolding | KLMA 80173 folding -> KLMA 80173 misfolding | cytoplasm | - | - | -
KLMA_80173 Misfolding | KLMA 80173 misfolding -> KLMA 80173 subunit | cytoplasm | - | - | -
r_KLMA_80173_subunit_degradation | 533 ATP + 533 H2O + KLMA 80173 subunit -> 533 H+ + 533 ADP + 533 phosphate + 53 L-glycine + 25 L-serine + 35 L-glutamate + 20 L-glutamine + 24 L-aspartate + 24 L-alanine + 15 L-asparagine + 17 L-arginine + 11 L-threonine + 10 L-cysteine + 6 L-methionine + 26 L-leucine + 25 L-valine + 23 L-isoleucine + 37 L-lysine + 24 L-proline + 8 L-histidine + 16 L-phenylalanine + 12 L-tyrosine | cytoplasm | - | - | -
KLMA_80181 folding into c | KLMA 80181 peptide -> KLMA 80181 folding | cytoplasm | - | - | -
KLMA_80181 Misfolding | KLMA 80181 folding -> KLMA 80181 misfolding | cytoplasm | - | - | -
KLMA_80181 Misfolding | KLMA 80181 misfolding -> KLMA 80181 subunit | cytoplasm | - | - | -
r_KLMA_80181_subunit_degradation | 562 ATP + 562 H2O + KLMA 80181 subunit -> 562 H+ + 562 ADP + 562 phosphate + 14 L-glycine + 25 L-serine + 47 L-glutamate + 10 L-glutamine + 36 L-aspartate + 63 L-alanine + 16 L-asparagine + 24 L-arginine + 14 L-threonine + L-cysteine + 6 L-tryptophan + 5 L-methionine + 27 L-leucine + 20 L-valine + 14 L-isoleucine + 58 L-lysine + 16 L-proline + 9 L-histidine + 20 L-phenylalanine + 9 L-tyrosine | cytoplasm | - | - | -
KLMA_80182_Post_translation_PSTA_sec_RAC_complex | KLMA 80182 peptide -> KLMA 80182 translocate 1 | cytoplasm | - | - | -
KLMA_80182_Post_translation_PSTA_sec_Ssa1_Ydj1_Snl1_complex | ATP + H2O + KLMA 80182 translocate 1 -> H+ + ADP + phosphate + KLMA 80182 translocate 2 | cytoplasm | - | - | -
KLMA_80182_Post_translation_PSTA_sec_SEC61SEC63C_complex | KLMA 80182 translocate 2 -> KLMA 80182 translocate 3 | cytoplasm | - | - | -
KLMA_80362 signal peptide recognition | KLMA 80362 peptide -> KLMA 80362 translocate 1 | cytoplasm | - | - | -
KLMA_80362 signal peptide recognition | KLMA 80362 translocate 1 -> KLMA 80362 translocate 2 | cytoplasm | - | - | -
Biding of KLMA_80362-SRPC-SRC to the translocator SEC61C SRCPC and SRC dissociation | 2 H2O + 2 GTP + KLMA 80362 translocate 2 -> H+ + 2 phosphate + 2 GDP + KLMA 80362 translocate 3 | cytoplasm | - | - | -
Biding of KLMA_80362-SRPC-SRC to the translocator SEC61C alternative SRCPC and SRC dissociation | 2 H2O + 2 GTP + KLMA 80362 translocate 2 -> H+ + 2 phosphate + 2 GDP + KLMA 80362 translocate 3 | cytoplasm | - | - | -
r_KLMA_10049_peptide_translation | 1043 ATP + 2086 H2O + 1043 GTP + 36 Val-tRNA(Val) + 28 Ile-tRNA(Ile) + 41 Leu-tRNA(Leu) + 4 Trp-tRNA(Trp) + 6 Met-tRNA(Met) + 6 Cys-tRNA(Cys) + 12 His-tRNA(His) + 25 Tyr-tRNA(Tyr) + 51 Ala-tRNA(Ala) + 20 Asn-tRNA(Asn) + 19 Gln-tRNA(Gln) + 26 Gly-tRNA(Gly) + 46 Lys-tRNA(Lys) + 27 Phe-tRNA(Phe) + 31 Pro-tRNA(Pro) + 14 Ser-tRNA(Ser) + 18 Thr-tRNA(Thr) + 39 Asp-tRNA(Asp) + 11 s_0428 + 61 s_0748 -> 2086 H+ + 1043 ADP + 2086 phosphate + 1043 GDP + 36 tRNA(Val), cytoplasmic + 28 tRNA(Ile), cytoplasmic + 41 tRNA(Leu), cytoplasmic + 4 tRNA(Trp), cytoplasmic + 6 tRNA(Met), cytoplasmic + 6 tRNA(Cys), cytoplasmic + 12 tRNA(His), cytoplasmic + 25 tRNA(Tyr), cytoplasmic + 51 tRNA(Ala), cytoplasmic + 20 tRNA(Asn), cytoplasmic + 19 tRNA(Gln), cytoplasmic + 26 tRNA(Gly), cytoplasmic + 46 tRNA(Lys), cytoplasmic + 27 tRNA(Phe), cytoplasmic + 31 tRNA(Pro), cytoplasmic + 14 tRNA(Ser), cytoplasmic + 18 tRNA(Thr), cytoplasmic + 39 tRNA(Asp), cytoplasmic + 11 s_1583 + 61 s_1591 + KLMA 10049 peptide | cytoplasm | - | - | -
r_KLMA_10094_peptide_translation | 697 ATP + 1394 H2O + 697 GTP + 22 Val-tRNA(Val) + 22 Ile-tRNA(Ile) + 45 Leu-tRNA(Leu) + 7 Trp-tRNA(Trp) + 9 Met-tRNA(Met) + 12 Cys-tRNA(Cys) + 13 His-tRNA(His) + 15 Tyr-tRNA(Tyr) + 19 Ala-tRNA(Ala) + 12 Asn-tRNA(Asn) + 12 Gln-tRNA(Gln) + 14 Gly-tRNA(Gly) + 16 Lys-tRNA(Lys) + 33 Phe-tRNA(Phe) + 9 Pro-tRNA(Pro) + 24 Ser-tRNA(Ser) + 15 Thr-tRNA(Thr) + 22 Asp-tRNA(Asp) + 17 s_0428 + 10 s_0748 -> 1394 H+ + 697 ADP + 1394 phosphate + 697 GDP + 22 tRNA(Val), cytoplasmic + 22 tRNA(Ile), cytoplasmic + 45 tRNA(Leu), cytoplasmic + 7 tRNA(Trp), cytoplasmic + 9 tRNA(Met), cytoplasmic + 12 tRNA(Cys), cytoplasmic + 13 tRNA(His), cytoplasmic + 15 tRNA(Tyr), cytoplasmic + 19 tRNA(Ala), cytoplasmic + 12 tRNA(Asn), cytoplasmic + 12 tRNA(Gln), cytoplasmic + 14 tRNA(Gly), cytoplasmic + 16 tRNA(Lys), cytoplasmic + 33 tRNA(Phe), cytoplasmic + 9 tRNA(Pro), cytoplasmic + 24 tRNA(Ser), cytoplasmic + 15 tRNA(Thr), cytoplasmic + 22 tRNA(Asp), cytoplasmic + 17 s_1583 + 10 s_1591 + KLMA 10094 peptide | cytoplasm | - | - | -
r_KLMA_10112_peptide_translation | 699 ATP + 1398 H2O + 699 GTP + 21 Val-tRNA(Val) + 22 Ile-tRNA(Ile) + 29 Leu-tRNA(Leu) + Trp-tRNA(Trp) + 11 Met-tRNA(Met) + 2 Cys-tRNA(Cys) + 2 His-tRNA(His) + 11 Tyr-tRNA(Tyr) + 15 Ala-tRNA(Ala) + 20 Asn-tRNA(Asn) + 17 Gln-tRNA(Gln) + 25 Gly-tRNA(Gly) + 34 Lys-tRNA(Lys) + 19 Phe-tRNA(Phe) + 26 Pro-tRNA(Pro) + 26 Ser-tRNA(Ser) + 12 Thr-tRNA(Thr) + 19 Asp-tRNA(Asp) + 11 s_0428 + 26 s_0748 -> 1398 H+ + 699 ADP + 1398 phosphate + 699 GDP + 21 tRNA(Val), cytoplasmic + 22 tRNA(Ile), cytoplasmic + 29 tRNA(Leu), cytoplasmic + tRNA(Trp), cytoplasmic + 11 tRNA(Met), cytoplasmic + 2 tRNA(Cys), cytoplasmic + 2 tRNA(His), cytoplasmic + 11 tRNA(Tyr), cytoplasmic + 15 tRNA(Ala), cytoplasmic + 20 tRNA(Asn), cytoplasmic + 17 tRNA(Gln), cytoplasmic + 25 tRNA(Gly), cytoplasmic + 34 tRNA(Lys), cytoplasmic + 19 tRNA(Phe), cytoplasmic + 26 tRNA(Pro), cytoplasmic + 26 tRNA(Ser), cytoplasmic + 12 tRNA(Thr), cytoplasmic + 19 tRNA(Asp), cytoplasmic + 11 s_1583 + 26 s_1591 + KLMA 10112 peptide | cytoplasm | - | - | -
r_KLMA_10371_peptide_translation | 821 ATP + 1642 H2O + 821 GTP + 30 Val-tRNA(Val) + 26 Ile-tRNA(Ile) + 38 Leu-tRNA(Leu) + 5 Trp-tRNA(Trp) + 7 Met-tRNA(Met) + 2 Cys-tRNA(Cys) + 13 His-tRNA(His) + 21 Tyr-tRNA(Tyr) + 22 Ala-tRNA(Ala) + 18 Asn-tRNA(Asn) + 16 Gln-tRNA(Gln) + 17 Gly-tRNA(Gly) + 37 Lys-tRNA(Lys) + 23 Phe-tRNA(Phe) + 23 Pro-tRNA(Pro) + 38 Ser-tRNA(Ser) + 17 Thr-tRNA(Thr) + 19 Asp-tRNA(Asp) + 16 s_0428 + 22 s_0748 -> 1642 H+ + 821 ADP + 1642 phosphate + 821 GDP + 30 tRNA(Val), cytoplasmic + 26 tRNA(Ile), cytoplasmic + 38 tRNA(Leu), cytoplasmic + 5 tRNA(Trp), cytoplasmic + 7 tRNA(Met), cytoplasmic + 2 tRNA(Cys), cytoplasmic + 13 tRNA(His), cytoplasmic + 21 tRNA(Tyr), cytoplasmic + 22 tRNA(Ala), cytoplasmic + 18 tRNA(Asn), cytoplasmic + 16 tRNA(Gln), cytoplasmic + 17 tRNA(Gly), cytoplasmic + 37 tRNA(Lys), cytoplasmic + 23 tRNA(Phe), cytoplasmic + 23 tRNA(Pro), cytoplasmic + 38 tRNA(Ser), cytoplasmic + 17 tRNA(Thr), cytoplasmic + 19 tRNA(Asp), cytoplasmic + 16 s_1583 + 22 s_1591 + KLMA 10371 peptide | cytoplasm | - | - | -
r_KLMA_10400_peptide_translation | 433 ATP + 866 H2O + 433 GTP + 16 Val-tRNA(Val) + 11 Ile-tRNA(Ile) + 25 Leu-tRNA(Leu) + 2 Trp-tRNA(Trp) + 4 Met-tRNA(Met) + 2 His-tRNA(His) + 3 Tyr-tRNA(Tyr) + 25 Ala-tRNA(Ala) + 6 Asn-tRNA(Asn) + 8 Gln-tRNA(Gln) + 6 Gly-tRNA(Gly) + 21 Lys-tRNA(Lys) + 6 Phe-tRNA(Phe) + 18 Pro-tRNA(Pro) + 14 Ser-tRNA(Ser) + 13 Thr-tRNA(Thr) + 13 Asp-tRNA(Asp) + 6 s_0428 + 17 s_0748 -> 866 H+ + 433 ADP + 866 phosphate + 433 GDP + 16 tRNA(Val), cytoplasmic + 11 tRNA(Ile), cytoplasmic + 25 tRNA(Leu), cytoplasmic + 2 tRNA(Trp), cytoplasmic + 4 tRNA(Met), cytoplasmic + 2 tRNA(His), cytoplasmic + 3 tRNA(Tyr), cytoplasmic + 25 tRNA(Ala), cytoplasmic + 6 tRNA(Asn), cytoplasmic + 8 tRNA(Gln), cytoplasmic + 6 tRNA(Gly), cytoplasmic + 21 tRNA(Lys), cytoplasmic + 6 tRNA(Phe), cytoplasmic + 18 tRNA(Pro), cytoplasmic + 14 tRNA(Ser), cytoplasmic + 13 tRNA(Thr), cytoplasmic + 13 tRNA(Asp), cytoplasmic + 6 s_1583 + 17 s_1591 + KLMA 10400 peptide | cytoplasm | - | - | -
r_KLMA_10441_peptide_translation | 367 ATP + 734 H2O + 367 GTP + 12 Val-tRNA(Val) + 12 Ile-tRNA(Ile) + 23 Leu-tRNA(Leu) + 4 Trp-tRNA(Trp) + 6 Met-tRNA(Met) + 2 Cys-tRNA(Cys) + 3 His-tRNA(His) + 11 Tyr-tRNA(Tyr) + 9 Ala-tRNA(Ala) + 5 Asn-tRNA(Asn) + 10 Gln-tRNA(Gln) + 9 Gly-tRNA(Gly) + 12 Lys-tRNA(Lys) + 18 Phe-tRNA(Phe) + 7 Pro-tRNA(Pro) + 8 Ser-tRNA(Ser) + 7 Thr-tRNA(Thr) + 7 Asp-tRNA(Asp) + 9 s_0428 + 9 s_0748 -> 734 H+ + 367 ADP + 734 phosphate + 367 GDP + 12 tRNA(Val), cytoplasmic + 12 tRNA(Ile), cytoplasmic + 23 tRNA(Leu), cytoplasmic + 4 tRNA(Trp), cytoplasmic + 6 tRNA(Met), cytoplasmic + 2 tRNA(Cys), cytoplasmic + 3 tRNA(His), cytoplasmic + 11 tRNA(Tyr), cytoplasmic + 9 tRNA(Ala), cytoplasmic + 5 tRNA(Asn), cytoplasmic + 10 tRNA(Gln), cytoplasmic + 9 tRNA(Gly), cytoplasmic + 12 tRNA(Lys), cytoplasmic + 18 tRNA(Phe), cytoplasmic + 7 tRNA(Pro), cytoplasmic + 8 tRNA(Ser), cytoplasmic + 7 tRNA(Thr), cytoplasmic + 7 tRNA(Asp), cytoplasmic + 9 s_1583 + 9 s_1591 + KLMA 10441 peptide | cytoplasm | - | - | -
r_KLMA_10448_peptide_translation | 435 ATP + 870 H2O + 435 GTP + 19 Val-tRNA(Val) + 12 Ile-tRNA(Ile) + 20 Leu-tRNA(Leu) + 3 Trp-tRNA(Trp) + 7 Met-tRNA(Met) + 3 Cys-tRNA(Cys) + 4 His-tRNA(His) + 8 Tyr-tRNA(Tyr) + 12 Ala-tRNA(Ala) + 8 Asn-tRNA(Asn) + 15 Gln-tRNA(Gln) + 13 Gly-tRNA(Gly) + 14 Lys-tRNA(Lys) + 13 Phe-tRNA(Phe) + 3 Pro-tRNA(Pro) + 20 Ser-tRNA(Ser) + 9 Thr-tRNA(Thr) + 10 Asp-tRNA(Asp) + 12 s_0428 + 12 s_0748 -> 870 H+ + 435 ADP + 870 phosphate + 435 GDP + 19 tRNA(Val), cytoplasmic + 12 tRNA(Ile), cytoplasmic + 20 tRNA(Leu), cytoplasmic + 3 tRNA(Trp), cytoplasmic + 7 tRNA(Met), cytoplasmic + 3 tRNA(Cys), cytoplasmic + 4 tRNA(His), cytoplasmic + 8 tRNA(Tyr), cytoplasmic + 12 tRNA(Ala), cytoplasmic + 8 tRNA(Asn), cytoplasmic + 15 tRNA(Gln), cytoplasmic + 13 tRNA(Gly), cytoplasmic + 14 tRNA(Lys), cytoplasmic + 13 tRNA(Phe), cytoplasmic + 3 tRNA(Pro), cytoplasmic + 20 tRNA(Ser), cytoplasmic + 9 tRNA(Thr), cytoplasmic + 10 tRNA(Asp), cytoplasmic + 12 s_1583 + 12 s_1591 + KLMA 10448 peptide | cytoplasm | - | - | -
r_KLMA_10478_peptide_translation | 1261 ATP + 2522 H2O + 1261 GTP + 34 Val-tRNA(Val) + 33 Ile-tRNA(Ile) + 72 Leu-tRNA(Leu) + 10 Trp-tRNA(Trp) + 14 Met-tRNA(Met) + 8 Cys-tRNA(Cys) + 15 His-tRNA(His) + 19 Tyr-tRNA(Tyr) + 35 Ala-tRNA(Ala) + 32 Asn-tRNA(Asn) + 13 Gln-tRNA(Gln) + 29 Gly-tRNA(Gly) + 40 Lys-tRNA(Lys) + 31 Phe-tRNA(Phe) + 37 Pro-tRNA(Pro) + 63 Ser-tRNA(Ser) + 40 Thr-tRNA(Thr) + 35 Asp-tRNA(Asp) + 22 s_0428 + 48 s_0748 -> 2522 H+ + 1261 ADP + 2522 phosphate + 1261 GDP + 34 tRNA(Val), cytoplasmic + 33 tRNA(Ile), cytoplasmic + 72 tRNA(Leu), cytoplasmic + 10 tRNA(Trp), cytoplasmic + 14 tRNA(Met), cytoplasmic + 8 tRNA(Cys), cytoplasmic + 15 tRNA(His), cytoplasmic + 19 tRNA(Tyr), cytoplasmic + 35 tRNA(Ala), cytoplasmic + 32 tRNA(Asn), cytoplasmic + 13 tRNA(Gln), cytoplasmic + 29 tRNA(Gly), cytoplasmic + 40 tRNA(Lys), cytoplasmic + 31 tRNA(Phe), cytoplasmic + 37 tRNA(Pro), cytoplasmic + 63 tRNA(Ser), cytoplasmic + 40 tRNA(Thr), cytoplasmic + 35 tRNA(Asp), cytoplasmic + 22 s_1583 + 48 s_1591 + KLMA 10478 peptide | cytoplasm | - | - | -
r_KLMA_10480_peptide_translation | 1669 ATP + 3338 H2O + 1669 GTP + 54 Val-tRNA(Val) + 56 Ile-tRNA(Ile) + 90 Leu-tRNA(Leu) + 5 Trp-tRNA(Trp) + 13 Met-tRNA(Met) + 10 Cys-tRNA(Cys) + 15 His-tRNA(His) + 23 Tyr-tRNA(Tyr) + 58 Ala-tRNA(Ala) + 42 Asn-tRNA(Asn) + 28 Gln-tRNA(Gln) + 15 Gly-tRNA(Gly) + 49 Lys-tRNA(Lys) + 34 Phe-tRNA(Phe) + 34 Pro-tRNA(Pro) + 95 Ser-tRNA(Ser) + 33 Thr-tRNA(Thr) + 73 Asp-tRNA(Asp) + 39 s_0428 + 68 s_0748 -> 3338 H+ + 1669 ADP + 3338 phosphate + 1669 GDP + 54 tRNA(Val), cytoplasmic + 56 tRNA(Ile), cytoplasmic + 90 tRNA(Leu), cytoplasmic + 5 tRNA(Trp), cytoplasmic + 13 tRNA(Met), cytoplasmic + 10 tRNA(Cys), cytoplasmic + 15 tRNA(His), cytoplasmic + 23 tRNA(Tyr), cytoplasmic + 58 tRNA(Ala), cytoplasmic + 42 tRNA(Asn), cytoplasmic + 28 tRNA(Gln), cytoplasmic + 15 tRNA(Gly), cytoplasmic + 49 tRNA(Lys), cytoplasmic + 34 tRNA(Phe), cytoplasmic + 34 tRNA(Pro), cytoplasmic + 95 tRNA(Ser), cytoplasmic + 33 tRNA(Thr), cytoplasmic + 73 tRNA(Asp), cytoplasmic + 39 s_1583 + 68 s_1591 + KLMA 10480 peptide | cytoplasm | - | - | -
r_KLMA_10548_peptide_translation | 1961 ATP + 3922 H2O + 1961 GTP + 73 Val-tRNA(Val) + 84 Ile-tRNA(Ile) + 102 Leu-tRNA(Leu) + 27 Trp-tRNA(Trp) + 26 Met-tRNA(Met) + 9 Cys-tRNA(Cys) + 28 His-tRNA(His) + 46 Tyr-tRNA(Tyr) + 54 Ala-tRNA(Ala) + 33 Asn-tRNA(Asn) + 24 Gln-tRNA(Gln) + 47 Gly-tRNA(Gly) + 33 Lys-tRNA(Lys) + 59 Phe-tRNA(Phe) + 43 Pro-tRNA(Pro) + 72 Ser-tRNA(Ser) + 76 Thr-tRNA(Thr) + 56 Asp-tRNA(Asp) + 34 s_0428 + 54 s_0748 -> 3922 H+ + 1961 ADP + 3922 phosphate + 1961 GDP + 73 tRNA(Val), cytoplasmic + 84 tRNA(Ile), cytoplasmic + 102 tRNA(Leu), cytoplasmic + 27 tRNA(Trp), cytoplasmic + 26 tRNA(Met), cytoplasmic + 9 tRNA(Cys), cytoplasmic + 28 tRNA(His), cytoplasmic + 46 tRNA(Tyr), cytoplasmic + 54 tRNA(Ala), cytoplasmic + 33 tRNA(Asn), cytoplasmic + 24 tRNA(Gln), cytoplasmic + 47 tRNA(Gly), cytoplasmic + 33 tRNA(Lys), cytoplasmic + 59 tRNA(Phe), cytoplasmic + 43 tRNA(Pro), cytoplasmic + 72 tRNA(Ser), cytoplasmic + 76 tRNA(Thr), cytoplasmic + 56 tRNA(Asp), cytoplasmic + 34 s_1583 + 54 s_1591 + KLMA 10548 peptide | cytoplasm | - | - | -
r_KLMA_10585_peptide_translation | 777 ATP + 1554 H2O + 777 GTP + 14 Val-tRNA(Val) + 11 Ile-tRNA(Ile) + 24 Leu-tRNA(Leu) + Trp-tRNA(Trp) + 17 Met-tRNA(Met) + 4 His-tRNA(His) + 4 Tyr-tRNA(Tyr) + 52 Ala-tRNA(Ala) + 25 Asn-tRNA(Asn) + 27 Gln-tRNA(Gln) + 50 Gly-tRNA(Gly) + 8 Lys-tRNA(Lys) + 18 Phe-tRNA(Phe) + 25 Pro-tRNA(Pro) + 41 Ser-tRNA(Ser) + 17 Thr-tRNA(Thr) + 19 Asp-tRNA(Asp) + 15 s_0428 + 16 s_0748 -> 1554 H+ + 777 ADP + 1554 phosphate + 777 GDP + 14 tRNA(Val), cytoplasmic + 11 tRNA(Ile), cytoplasmic + 24 tRNA(Leu), cytoplasmic + tRNA(Trp), cytoplasmic + 17 tRNA(Met), cytoplasmic + 4 tRNA(His), cytoplasmic + 4 tRNA(Tyr), cytoplasmic + 52 tRNA(Ala), cytoplasmic + 25 tRNA(Asn), cytoplasmic + 27 tRNA(Gln), cytoplasmic + 50 tRNA(Gly), cytoplasmic + 8 tRNA(Lys), cytoplasmic + 18 tRNA(Phe), cytoplasmic + 25 tRNA(Pro), cytoplasmic + 41 tRNA(Ser), cytoplasmic + 17 tRNA(Thr), cytoplasmic + 19 tRNA(Asp), cytoplasmic + 15 s_1583 + 16 s_1591 + KLMA 10585 peptide | cytoplasm | - | - | -
r_KLMA_10588_peptide_translation | 553 ATP + 1106 H2O + 553 GTP + 18 Val-tRNA(Val) + 16 Ile-tRNA(Ile) + 20 Leu-tRNA(Leu) + 9 Met-tRNA(Met) + 2 Cys-tRNA(Cys) + 7 His-tRNA(His) + 5 Tyr-tRNA(Tyr) + 20 Ala-tRNA(Ala) + 7 Asn-tRNA(Asn) + 16 Gln-tRNA(Gln) + 19 Gly-tRNA(Gly) + 23 Lys-tRNA(Lys) + 10 Phe-tRNA(Phe) + 24 Pro-tRNA(Pro) + 19 Ser-tRNA(Ser) + 10 Thr-tRNA(Thr) + 17 Asp-tRNA(Asp) + 14 s_0428 + 20 s_0748 -> 1106 H+ + 553 ADP + 1106 phosphate + 553 GDP + 18 tRNA(Val), cytoplasmic + 16 tRNA(Ile), cytoplasmic + 20 tRNA(Leu), cytoplasmic + 9 tRNA(Met), cytoplasmic + 2 tRNA(Cys), cytoplasmic + 7 tRNA(His), cytoplasmic + 5 tRNA(Tyr), cytoplasmic + 20 tRNA(Ala), cytoplasmic + 7 tRNA(Asn), cytoplasmic + 16 tRNA(Gln), cytoplasmic + 19 tRNA(Gly), cytoplasmic + 23 tRNA(Lys), cytoplasmic + 10 tRNA(Phe), cytoplasmic + 24 tRNA(Pro), cytoplasmic + 19 tRNA(Ser), cytoplasmic + 10 tRNA(Thr), cytoplasmic + 17 tRNA(Asp), cytoplasmic + 14 s_1583 + 20 s_1591 + KLMA 10588 peptide | cytoplasm | - | - | -
r_KLMA_10618_peptide_translation | 341 ATP + 682 H2O + 341 GTP + 11 Val-tRNA(Val) + 10 Ile-tRNA(Ile) + 17 Leu-tRNA(Leu) + 3 Trp-tRNA(Trp) + 2 Met-tRNA(Met) + Cys-tRNA(Cys) + 2 His-tRNA(His) + 10 Tyr-tRNA(Tyr) + 10 Ala-tRNA(Ala) + 8 Asn-tRNA(Asn) + 12 Gln-tRNA(Gln) + 8 Gly-tRNA(Gly) + 18 Lys-tRNA(Lys) + 14 Phe-tRNA(Phe) + 2 Pro-tRNA(Pro) + 13 Ser-tRNA(Ser) + 10 Thr-tRNA(Thr) + 4 Asp-tRNA(Asp) + 3 s_0428 + 12 s_0748 -> 682 H+ + 341 ADP + 682 phosphate + 341 GDP + 11 tRNA(Val), cytoplasmic + 10 tRNA(Ile), cytoplasmic + 17 tRNA(Leu), cytoplasmic + 3 tRNA(Trp), cytoplasmic + 2 tRNA(Met), cytoplasmic + tRNA(Cys), cytoplasmic + 2 tRNA(His), cytoplasmic + 10 tRNA(Tyr), cytoplasmic + 10 tRNA(Ala), cytoplasmic + 8 tRNA(Asn), cytoplasmic + 12 tRNA(Gln), cytoplasmic + 8 tRNA(Gly), cytoplasmic + 18 tRNA(Lys), cytoplasmic + 14 tRNA(Phe), cytoplasmic + 2 tRNA(Pro), cytoplasmic + 13 tRNA(Ser), cytoplasmic + 10 tRNA(Thr), cytoplasmic + 4 tRNA(Asp), cytoplasmic + 3 s_1583 + 12 s_1591 + KLMA 10618 peptide | cytoplasm | - | - | -
r_KLMA_10706_peptide_translation | 781 ATP + 1562 H2O + 781 GTP + 20 Val-tRNA(Val) + 18 Ile-tRNA(Ile) + 31 Leu-tRNA(Leu) + 11 Met-tRNA(Met) + 4 Cys-tRNA(Cys) + 8 His-tRNA(His) + 6 Tyr-tRNA(Tyr) + 49 Ala-tRNA(Ala) + 18 Asn-tRNA(Asn) + 22 Gln-tRNA(Gln) + 23 Gly-tRNA(Gly) + 16 Lys-tRNA(Lys) + 11 Phe-tRNA(Phe) + 18 Pro-tRNA(Pro) + 27 Ser-tRNA(Ser) + 29 Thr-tRNA(Thr) + 23 Asp-tRNA(Asp) + 13 s_0428 + 43 s_0748 -> 1562 H+ + 781 ADP + 1562 phosphate + 781 GDP + 20 tRNA(Val), cytoplasmic + 18 tRNA(Ile), cytoplasmic + 31 tRNA(Leu), cytoplasmic + 11 tRNA(Met), cytoplasmic + 4 tRNA(Cys), cytoplasmic + 8 tRNA(His), cytoplasmic + 6 tRNA(Tyr), cytoplasmic + 49 tRNA(Ala), cytoplasmic + 18 tRNA(Asn), cytoplasmic + 22 tRNA(Gln), cytoplasmic + 23 tRNA(Gly), cytoplasmic + 16 tRNA(Lys), cytoplasmic + 11 tRNA(Phe), cytoplasmic + 18 tRNA(Pro), cytoplasmic + 27 tRNA(Ser), cytoplasmic + 29 tRNA(Thr), cytoplasmic + 23 tRNA(Asp), cytoplasmic + 13 s_1583 + 43 s_1591 + KLMA 10706 peptide | cytoplasm | - | - | -
r_KLMA_10729_peptide_translation | 2757 ATP + 5514 H2O + 2757 GTP + 88 Val-tRNA(Val) + 114 Ile-tRNA(Ile) + 177 Leu-tRNA(Leu) + 9 Trp-tRNA(Trp) + 19 Met-tRNA(Met) + 19 Cys-tRNA(Cys) + 24 His-tRNA(His) + 37 Tyr-tRNA(Tyr) + 72 Ala-tRNA(Ala) + 81 Asn-tRNA(Asn) + 54 Gln-tRNA(Gln) + 50 Gly-tRNA(Gly) + 95 Lys-tRNA(Lys) + 63 Phe-tRNA(Phe) + 50 Pro-tRNA(Pro) + 124 Ser-tRNA(Ser) + 64 Thr-tRNA(Thr) + 108 Asp-tRNA(Asp) + 40 s_0428 + 90 s_0748 -> 5514 H+ + 2757 ADP + 5514 phosphate + 2757 GDP + 88 tRNA(Val), cytoplasmic + 114 tRNA(Ile), cytoplasmic + 177 tRNA(Leu), cytoplasmic + 9 tRNA(Trp), cytoplasmic + 19 tRNA(Met), cytoplasmic + 19 tRNA(Cys), cytoplasmic + 24 tRNA(His), cytoplasmic + 37 tRNA(Tyr), cytoplasmic + 72 tRNA(Ala), cytoplasmic + 81 tRNA(Asn), cytoplasmic + 54 tRNA(Gln), cytoplasmic + 50 tRNA(Gly), cytoplasmic + 95 tRNA(Lys), cytoplasmic + 63 tRNA(Phe), cytoplasmic + 50 tRNA(Pro), cytoplasmic + 124 tRNA(Ser), cytoplasmic + 64 tRNA(Thr), cytoplasmic + 108 tRNA(Asp), cytoplasmic + 40 s_1583 + 90 s_1591 + KLMA 10729 peptide | cytoplasm | - | - | -
r_KLMA_10751_peptide_translation | 381 ATP + 762 H2O + 381 GTP + 10 Val-tRNA(Val) + 18 Ile-tRNA(Ile) + 29 Leu-tRNA(Leu) + 7 Trp-tRNA(Trp) + 7 Met-tRNA(Met) + 5 His-tRNA(His) + 15 Tyr-tRNA(Tyr) + 8 Ala-tRNA(Ala) + 4 Asn-tRNA(Asn) + 6 Gln-tRNA(Gln) + 12 Gly-tRNA(Gly) + 9 Lys-tRNA(Lys) + 9 Phe-tRNA(Phe) + 6 Pro-tRNA(Pro) + 15 Ser-tRNA(Ser) + 9 Thr-tRNA(Thr) + 8 Asp-tRNA(Asp) + 7 s_0428 + 6 s_0748 -> 762 H+ + 381 ADP + 762 phosphate + 381 GDP + 10 tRNA(Val), cytoplasmic + 18 tRNA(Ile), cytoplasmic + 29 tRNA(Leu), cytoplasmic + 7 tRNA(Trp), cytoplasmic + 7 tRNA(Met), cytoplasmic + 5 tRNA(His), cytoplasmic + 15 tRNA(Tyr), cytoplasmic + 8 tRNA(Ala), cytoplasmic + 4 tRNA(Asn), cytoplasmic + 6 tRNA(Gln), cytoplasmic + 12 tRNA(Gly), cytoplasmic + 9 tRNA(Lys), cytoplasmic + 9 tRNA(Phe), cytoplasmic + 6 tRNA(Pro), cytoplasmic + 15 tRNA(Ser), cytoplasmic + 9 tRNA(Thr), cytoplasmic + 8 tRNA(Asp), cytoplasmic + 7 s_1583 + 6 s_1591 + KLMA 10751 peptide | cytoplasm | - | - | -
r_KLMA_10779_peptide_translation | 4711 ATP + 9422 H2O + 4711 GTP + 158 Val-tRNA(Val) + 112 Ile-tRNA(Ile) + 159 Leu-tRNA(Leu) + 14 Trp-tRNA(Trp) + 30 Met-tRNA(Met) + Cys-tRNA(Cys) + 66 His-tRNA(His) + 61 Tyr-tRNA(Tyr) + 139 Ala-tRNA(Ala) + 155 Asn-tRNA(Asn) + 133 Gln-tRNA(Gln) + 90 Gly-tRNA(Gly) + 140 Lys-tRNA(Lys) + 54 Phe-tRNA(Phe) + 212 Pro-tRNA(Pro) + 305 Ser-tRNA(Ser) + 131 Thr-tRNA(Thr) + 128 Asp-tRNA(Asp) + 63 s_0428 + 204 s_0748 -> 9422 H+ + 4711 ADP + 9422 phosphate + 4711 GDP + 158 tRNA(Val), cytoplasmic + 112 tRNA(Ile), cytoplasmic + 159 tRNA(Leu), cytoplasmic + 14 tRNA(Trp), cytoplasmic + 30 tRNA(Met), cytoplasmic + tRNA(Cys), cytoplasmic + 66 tRNA(His), cytoplasmic + 61 tRNA(Tyr), cytoplasmic + 139 tRNA(Ala), cytoplasmic + 155 tRNA(Asn), cytoplasmic + 133 tRNA(Gln), cytoplasmic + 90 tRNA(Gly), cytoplasmic + 140 tRNA(Lys), cytoplasmic + 54 tRNA(Phe), cytoplasmic + 212 tRNA(Pro), cytoplasmic + 305 tRNA(Ser), cytoplasmic + 131 tRNA(Thr), cytoplasmic + 128 tRNA(Asp), cytoplasmic + 63 s_1583 + 204 s_1591 + KLMA 10779 peptide | cytoplasm | - | - | -
r_KLMA_10793_peptide_translation | 495 ATP + 990 H2O + 495 GTP + 14 Val-tRNA(Val) + 13 Ile-tRNA(Ile) + 32 Leu-tRNA(Leu) + 4 Trp-tRNA(Trp) + 4 Met-tRNA(Met) + 4 Cys-tRNA(Cys) + 5 His-tRNA(His) + 14 Tyr-tRNA(Tyr) + 15 Ala-tRNA(Ala) + 8 Asn-tRNA(Asn) + 9 Gln-tRNA(Gln) + 12 Gly-tRNA(Gly) + 25 Lys-tRNA(Lys) + 15 Phe-tRNA(Phe) + 15 Pro-tRNA(Pro) + 19 Ser-tRNA(Ser) + 7 Thr-tRNA(Thr) + 10 Asp-tRNA(Asp) + 11 s_0428 + 11 s_0748 -> 990 H+ + 495 ADP + 990 phosphate + 495 GDP + 14 tRNA(Val), cytoplasmic + 13 tRNA(Ile), cytoplasmic + 32 tRNA(Leu), cytoplasmic + 4 tRNA(Trp), cytoplasmic + 4 tRNA(Met), cytoplasmic + 4 tRNA(Cys), cytoplasmic + 5 tRNA(His), cytoplasmic + 14 tRNA(Tyr), cytoplasmic + 15 tRNA(Ala), cytoplasmic + 8 tRNA(Asn), cytoplasmic + 9 tRNA(Gln), cytoplasmic + 12 tRNA(Gly), cytoplasmic + 25 tRNA(Lys), cytoplasmic + 15 tRNA(Phe), cytoplasmic + 15 tRNA(Pro), cytoplasmic + 19 tRNA(Ser), cytoplasmic + 7 tRNA(Thr), cytoplasmic + 10 tRNA(Asp), cytoplasmic + 11 s_1583 + 11 s_1591 + KLMA 10793 peptide | cytoplasm | - | - | -
r_KLMA_10796_peptide_translation | 711 ATP + 1422 H2O + 711 GTP + 13 Val-tRNA(Val) + 14 Ile-tRNA(Ile) + 36 Leu-tRNA(Leu) + 10 Trp-tRNA(Trp) + 6 Met-tRNA(Met) + 12 Cys-tRNA(Cys) + 5 His-tRNA(His) + 20 Tyr-tRNA(Tyr) + 14 Ala-tRNA(Ala) + 23 Asn-tRNA(Asn) + 15 Gln-tRNA(Gln) + 17 Gly-tRNA(Gly) + 25 Lys-tRNA(Lys) + 15 Phe-tRNA(Phe) + 7 Pro-tRNA(Pro) + 28 Ser-tRNA(Ser) + 17 Thr-tRNA(Thr) + 27 Asp-tRNA(Asp) + 22 s_0428 + 29 s_0748 -> 1422 H+ + 711 ADP + 1422 phosphate + 711 GDP + 13 tRNA(Val), cytoplasmic + 14 tRNA(Ile), cytoplasmic + 36 tRNA(Leu), cytoplasmic + 10 tRNA(Trp), cytoplasmic + 6 tRNA(Met), cytoplasmic + 12 tRNA(Cys), cytoplasmic + 5 tRNA(His), cytoplasmic + 20 tRNA(Tyr), cytoplasmic + 14 tRNA(Ala), cytoplasmic + 23 tRNA(Asn), cytoplasmic + 15 tRNA(Gln), cytoplasmic + 17 tRNA(Gly), cytoplasmic + 25 tRNA(Lys), cytoplasmic + 15 tRNA(Phe), cytoplasmic + 7 tRNA(Pro), cytoplasmic + 28 tRNA(Ser), cytoplasmic + 17 tRNA(Thr), cytoplasmic + 27 tRNA(Asp), cytoplasmic + 22 s_1583 + 29 s_1591 + KLMA 10796 peptide | cytoplasm | - | - | -
r_KLMA_10812_peptide_translation | 1195 ATP + 2390 H2O + 1195 GTP + 35 Val-tRNA(Val) + 29 Ile-tRNA(Ile) + 55 Leu-tRNA(Leu) + 8 Trp-tRNA(Trp) + 15 Met-tRNA(Met) + 9 Cys-tRNA(Cys) + 25 His-tRNA(His) + 19 Tyr-tRNA(Tyr) + 33 Ala-tRNA(Ala) + 27 Asn-tRNA(Asn) + 33 Gln-tRNA(Gln) + 37 Gly-tRNA(Gly) + 33 Lys-tRNA(Lys) + 22 Phe-tRNA(Phe) + 26 Pro-tRNA(Pro) + 57 Ser-tRNA(Ser) + 42 Thr-tRNA(Thr) + 29 Asp-tRNA(Asp) + 22 s_0428 + 41 s_0748 -> 2390 H+ + 1195 ADP + 2390 phosphate + 1195 GDP + 35 tRNA(Val), cytoplasmic + 29 tRNA(Ile), cytoplasmic + 55 tRNA(Leu), cytoplasmic + 8 tRNA(Trp), cytoplasmic + 15 tRNA(Met), cytoplasmic + 9 tRNA(Cys), cytoplasmic + 25 tRNA(His), cytoplasmic + 19 tRNA(Tyr), cytoplasmic + 33 tRNA(Ala), cytoplasmic + 27 tRNA(Asn), cytoplasmic + 33 tRNA(Gln), cytoplasmic + 37 tRNA(Gly), cytoplasmic + 33 tRNA(Lys), cytoplasmic + 22 tRNA(Phe), cytoplasmic + 26 tRNA(Pro), cytoplasmic + 57 tRNA(Ser), cytoplasmic + 42 tRNA(Thr), cytoplasmic + 29 tRNA(Asp), cytoplasmic + 22 s_1583 + 41 s_1591 + KLMA 10812 peptide | cytoplasm | - | - | -
r_KLMA_20068_peptide_translation | 405 ATP + 810 H2O + 405 GTP + 12 Val-tRNA(Val) + 7 Ile-tRNA(Ile) + 14 Leu-tRNA(Leu) + 2 Trp-tRNA(Trp) + 8 Met-tRNA(Met) + 3 His-tRNA(His) + 5 Tyr-tRNA(Tyr) + 12 Ala-tRNA(Ala) + 12 Asn-tRNA(Asn) + 10 Gln-tRNA(Gln) + 14 Gly-tRNA(Gly) + 11 Lys-tRNA(Lys) + 5 Phe-tRNA(Phe) + 12 Pro-tRNA(Pro) + 23 Ser-tRNA(Ser) + 12 Thr-tRNA(Thr) + 11 Asp-tRNA(Asp) + 15 s_0428 + 14 s_0748 -> 810 H+ + 405 ADP + 810 phosphate + 405 GDP + 12 tRNA(Val), cytoplasmic + 7 tRNA(Ile), cytoplasmic + 14 tRNA(Leu), cytoplasmic + 2 tRNA(Trp), cytoplasmic + 8 tRNA(Met), cytoplasmic + 3 tRNA(His), cytoplasmic + 5 tRNA(Tyr), cytoplasmic + 12 tRNA(Ala), cytoplasmic + 12 tRNA(Asn), cytoplasmic + 10 tRNA(Gln), cytoplasmic + 14 tRNA(Gly), cytoplasmic + 11 tRNA(Lys), cytoplasmic + 5 tRNA(Phe), cytoplasmic + 12 tRNA(Pro), cytoplasmic + 23 tRNA(Ser), cytoplasmic + 12 tRNA(Thr), cytoplasmic + 11 tRNA(Asp), cytoplasmic + 15 s_1583 + 14 s_1591 + KLMA 20068 peptide | cytoplasm | - | - | -
r_KLMA_20078_peptide_translation | 1443 ATP + 2886 H2O + 1443 GTP + 40 Val-tRNA(Val) + 36 Ile-tRNA(Ile) + 81 Leu-tRNA(Leu) + 4 Trp-tRNA(Trp) + 24 Met-tRNA(Met) + 5 Cys-tRNA(Cys) + 12 His-tRNA(His) + 11 Tyr-tRNA(Tyr) + 39 Ala-tRNA(Ala) + 44 Asn-tRNA(Asn) + 46 Gln-tRNA(Gln) + 21 Gly-tRNA(Gly) + 54 Lys-tRNA(Lys) + 24 Phe-tRNA(Phe) + 23 Pro-tRNA(Pro) + 79 Ser-tRNA(Ser) + 46 Thr-tRNA(Thr) + 44 Asp-tRNA(Asp) + 44 s_0428 + 44 s_0748 -> 2886 H+ + 1443 ADP + 2886 phosphate + 1443 GDP + 40 tRNA(Val), cytoplasmic + 36 tRNA(Ile), cytoplasmic + 81 tRNA(Leu), cytoplasmic + 4 tRNA(Trp), cytoplasmic + 24 tRNA(Met), cytoplasmic + 5 tRNA(Cys), cytoplasmic + 12 tRNA(His), cytoplasmic + 11 tRNA(Tyr), cytoplasmic + 39 tRNA(Ala), cytoplasmic + 44 tRNA(Asn), cytoplasmic + 46 tRNA(Gln), cytoplasmic + 21 tRNA(Gly), cytoplasmic + 54 tRNA(Lys), cytoplasmic + 24 tRNA(Phe), cytoplasmic + 23 tRNA(Pro), cytoplasmic + 79 tRNA(Ser), cytoplasmic + 46 tRNA(Thr), cytoplasmic + 44 tRNA(Asp), cytoplasmic + 44 s_1583 + 44 s_1591 + KLMA 20078 peptide | cytoplasm | - | - | -
r_KLMA_20081_peptide_translation | 1971 ATP + 3942 H2O + 1971 GTP + 51 Val-tRNA(Val) + 59 Ile-tRNA(Ile) + 120 Leu-tRNA(Leu) + 9 Trp-tRNA(Trp) + 24 Met-tRNA(Met) + 6 Cys-tRNA(Cys) + 23 His-tRNA(His) + 25 Tyr-tRNA(Tyr) + 58 Ala-tRNA(Ala) + 62 Asn-tRNA(Asn) + 40 Gln-tRNA(Gln) + 33 Gly-tRNA(Gly) + 74 Lys-tRNA(Lys) + 55 Phe-tRNA(Phe) + 19 Pro-tRNA(Pro) + 90 Ser-tRNA(Ser) + 69 Thr-tRNA(Thr) + 63 Asp-tRNA(Asp) + 34 s_0428 + 71 s_0748 -> 3942 H+ + 1971 ADP + 3942 phosphate + 1971 GDP + 51 tRNA(Val), cytoplasmic + 59 tRNA(Ile), cytoplasmic + 120 tRNA(Leu), cytoplasmic + 9 tRNA(Trp), cytoplasmic + 24 tRNA(Met), cytoplasmic + 6 tRNA(Cys), cytoplasmic + 23 tRNA(His), cytoplasmic + 25 tRNA(Tyr), cytoplasmic + 58 tRNA(Ala), cytoplasmic + 62 tRNA(Asn), cytoplasmic + 40 tRNA(Gln), cytoplasmic + 33 tRNA(Gly), cytoplasmic + 74 tRNA(Lys), cytoplasmic + 55 tRNA(Phe), cytoplasmic + 19 tRNA(Pro), cytoplasmic + 90 tRNA(Ser), cytoplasmic + 69 tRNA(Thr), cytoplasmic + 63 tRNA(Asp), cytoplasmic + 34 s_1583 + 71 s_1591 + KLMA 20081 peptide | cytoplasm | - | - | -
r_KLMA_20264_peptide_translation | 3311 ATP + 6622 H2O + 3311 GTP + 120 Val-tRNA(Val) + 122 Ile-tRNA(Ile) + 196 Leu-tRNA(Leu) + 13 Trp-tRNA(Trp) + 16 Met-tRNA(Met) + 12 Cys-tRNA(Cys) + 28 His-tRNA(His) + 70 Tyr-tRNA(Tyr) + 127 Ala-tRNA(Ala) + 114 Asn-tRNA(Asn) + 71 Gln-tRNA(Gln) + 62 Gly-tRNA(Gly) + 115 Lys-tRNA(Lys) + 73 Phe-tRNA(Phe) + 55 Pro-tRNA(Pro) + 105 Ser-tRNA(Ser) + 83 Thr-tRNA(Thr) + 98 Asp-tRNA(Asp) + 52 s_0428 + 123 s_0748 -> 6622 H+ + 3311 ADP + 6622 phosphate + 3311 GDP + 120 tRNA(Val), cytoplasmic + 122 tRNA(Ile), cytoplasmic + 196 tRNA(Leu), cytoplasmic + 13 tRNA(Trp), cytoplasmic + 16 tRNA(Met), cytoplasmic + 12 tRNA(Cys), cytoplasmic + 28 tRNA(His), cytoplasmic + 70 tRNA(Tyr), cytoplasmic + 127 tRNA(Ala), cytoplasmic + 114 tRNA(Asn), cytoplasmic + 71 tRNA(Gln), cytoplasmic + 62 tRNA(Gly), cytoplasmic + 115 tRNA(Lys), cytoplasmic + 73 tRNA(Phe), cytoplasmic + 55 tRNA(Pro), cytoplasmic + 105 tRNA(Ser), cytoplasmic + 83 tRNA(Thr), cytoplasmic + 98 tRNA(Asp), cytoplasmic + 52 s_1583 + 123 s_1591 + KLMA 20264 peptide | cytoplasm | - | - | -
r_KLMA_20353_peptide_translation | 835 ATP + 1670 H2O + 835 GTP + 30 Val-tRNA(Val) + 29 Ile-tRNA(Ile) + 40 Leu-tRNA(Leu) + 5 Trp-tRNA(Trp) + 6 Met-tRNA(Met) + 4 Cys-tRNA(Cys) + 8 His-tRNA(His) + 10 Tyr-tRNA(Tyr) + 21 Ala-tRNA(Ala) + 30 Asn-tRNA(Asn) + 15 Gln-tRNA(Gln) + 10 Gly-tRNA(Gly) + 34 Lys-tRNA(Lys) + 21 Phe-tRNA(Phe) + 14 Pro-tRNA(Pro) + 32 Ser-tRNA(Ser) + 15 Thr-tRNA(Thr) + 29 Asp-tRNA(Asp) + 18 s_0428 + 46 s_0748 -> 1670 H+ + 835 ADP + 1670 phosphate + 835 GDP + 30 tRNA(Val), cytoplasmic + 29 tRNA(Ile), cytoplasmic + 40 tRNA(Leu), cytoplasmic + 5 tRNA(Trp), cytoplasmic + 6 tRNA(Met), cytoplasmic + 4 tRNA(Cys), cytoplasmic + 8 tRNA(His), cytoplasmic + 10 tRNA(Tyr), cytoplasmic + 21 tRNA(Ala), cytoplasmic + 30 tRNA(Asn), cytoplasmic + 15 tRNA(Gln), cytoplasmic + 10 tRNA(Gly), cytoplasmic + 34 tRNA(Lys), cytoplasmic + 21 tRNA(Phe), cytoplasmic + 14 tRNA(Pro), cytoplasmic + 32 tRNA(Ser), cytoplasmic + 15 tRNA(Thr), cytoplasmic + 29 tRNA(Asp), cytoplasmic + 18 s_1583 + 46 s_1591 + KLMA 20353 peptide | cytoplasm | - | - | -
r_KLMA_20382_peptide_translation | 533 ATP + 1066 H2O + 533 GTP + 22 Val-tRNA(Val) + 16 Ile-tRNA(Ile) + 35 Leu-tRNA(Leu) + Trp-tRNA(Trp) + 2 Met-tRNA(Met) + 2 Cys-tRNA(Cys) + 4 His-tRNA(His) + 7 Tyr-tRNA(Tyr) + 22 Ala-tRNA(Ala) + 10 Asn-tRNA(Asn) + 10 Gln-tRNA(Gln) + 14 Gly-tRNA(Gly) + 19 Lys-tRNA(Lys) + 22 Phe-tRNA(Phe) + 8 Pro-tRNA(Pro) + 30 Ser-tRNA(Ser) + 17 Thr-tRNA(Thr) + 9 Asp-tRNA(Asp) + 2 s_0428 + 14 s_0748 -> 1066 H+ + 533 ADP + 1066 phosphate + 533 GDP + 22 tRNA(Val), cytoplasmic + 16 tRNA(Ile), cytoplasmic + 35 tRNA(Leu), cytoplasmic + tRNA(Trp), cytoplasmic + 2 tRNA(Met), cytoplasmic + 2 tRNA(Cys), cytoplasmic + 4 tRNA(His), cytoplasmic + 7 tRNA(Tyr), cytoplasmic + 22 tRNA(Ala), cytoplasmic + 10 tRNA(Asn), cytoplasmic + 10 tRNA(Gln), cytoplasmic + 14 tRNA(Gly), cytoplasmic + 19 tRNA(Lys), cytoplasmic + 22 tRNA(Phe), cytoplasmic + 8 tRNA(Pro), cytoplasmic + 30 tRNA(Ser), cytoplasmic + 17 tRNA(Thr), cytoplasmic + 9 tRNA(Asp), cytoplasmic + 2 s_1583 + 14 s_1591 + KLMA 20382 peptide | cytoplasm | - | - | -
r_KLMA_20391_peptide_translation | 285 ATP + 570 H2O + 285 GTP + 10 Val-tRNA(Val) + 3 Ile-tRNA(Ile) + 13 Leu-tRNA(Leu) + Trp-tRNA(Trp) + 5 Met-tRNA(Met) + 2 Cys-tRNA(Cys) + 6 His-tRNA(His) + 2 Tyr-tRNA(Tyr) + 9 Ala-tRNA(Ala) + 6 Asn-tRNA(Asn) + 5 Gln-tRNA(Gln) + 6 Gly-tRNA(Gly) + 29 Lys-tRNA(Lys) + 3 Phe-tRNA(Phe) + 4 Pro-tRNA(Pro) + 10 Ser-tRNA(Ser) + 12 Thr-tRNA(Thr) + 6 Asp-tRNA(Asp) + 4 s_0428 + 6 s_0748 -> 570 H+ + 285 ADP + 570 phosphate + 285 GDP + 10 tRNA(Val), cytoplasmic + 3 tRNA(Ile), cytoplasmic + 13 tRNA(Leu), cytoplasmic + tRNA(Trp), cytoplasmic + 5 tRNA(Met), cytoplasmic + 2 tRNA(Cys), cytoplasmic + 6 tRNA(His), cytoplasmic + 2 tRNA(Tyr), cytoplasmic + 9 tRNA(Ala), cytoplasmic + 6 tRNA(Asn), cytoplasmic + 5 tRNA(Gln), cytoplasmic + 6 tRNA(Gly), cytoplasmic + 29 tRNA(Lys), cytoplasmic + 3 tRNA(Phe), cytoplasmic + 4 tRNA(Pro), cytoplasmic + 10 tRNA(Ser), cytoplasmic + 12 tRNA(Thr), cytoplasmic + 6 tRNA(Asp), cytoplasmic + 4 s_1583 + 6 s_1591 + KLMA 20391 peptide | cytoplasm | - | - | -
r_KLMA_20419_peptide_translation | 1211 ATP + 2422 H2O + 1211 GTP + 35 Val-tRNA(Val) + 34 Ile-tRNA(Ile) + 52 Leu-tRNA(Leu) + 2 Trp-tRNA(Trp) + 16 Met-tRNA(Met) + 13 Cys-tRNA(Cys) + 7 His-tRNA(His) + 19 Tyr-tRNA(Tyr) + 30 Ala-tRNA(Ala) + 42 Asn-tRNA(Asn) + 44 Gln-tRNA(Gln) + 14 Gly-tRNA(Gly) + 33 Lys-tRNA(Lys) + 15 Phe-tRNA(Phe) + 52 Pro-tRNA(Pro) + 49 Ser-tRNA(Ser) + 23 Thr-tRNA(Thr) + 41 Asp-tRNA(Asp) + 31 s_0428 + 53 s_0748 -> 2422 H+ + 1211 ADP + 2422 phosphate + 1211 GDP + 35 tRNA(Val), cytoplasmic + 34 tRNA(Ile), cytoplasmic + 52 tRNA(Leu), cytoplasmic + 2 tRNA(Trp), cytoplasmic + 16 tRNA(Met), cytoplasmic + 13 tRNA(Cys), cytoplasmic + 7 tRNA(His), cytoplasmic + 19 tRNA(Tyr), cytoplasmic + 30 tRNA(Ala), cytoplasmic + 42 tRNA(Asn), cytoplasmic + 44 tRNA(Gln), cytoplasmic + 14 tRNA(Gly), cytoplasmic + 33 tRNA(Lys), cytoplasmic + 15 tRNA(Phe), cytoplasmic + 52 tRNA(Pro), cytoplasmic + 49 tRNA(Ser), cytoplasmic + 23 tRNA(Thr), cytoplasmic + 41 tRNA(Asp), cytoplasmic + 31 s_1583 + 53 s_1591 + KLMA 20419 peptide | cytoplasm | - | - | -
r_KLMA_20450_peptide_translation | 1167 ATP + 2334 H2O + 1167 GTP + 25 Val-tRNA(Val) + 38 Ile-tRNA(Ile) + 63 Leu-tRNA(Leu) + 3 Trp-tRNA(Trp) + 10 Met-tRNA(Met) + 3 Cys-tRNA(Cys) + 8 His-tRNA(His) + 11 Tyr-tRNA(Tyr) + 35 Ala-tRNA(Ala) + 45 Asn-tRNA(Asn) + 31 Gln-tRNA(Gln) + 20 Gly-tRNA(Gly) + 35 Lys-tRNA(Lys) + 23 Phe-tRNA(Phe) + 31 Pro-tRNA(Pro) + 59 Ser-tRNA(Ser) + 36 Thr-tRNA(Thr) + 38 Asp-tRNA(Asp) + 27 s_0428 + 42 s_0748 -> 2334 H+ + 1167 ADP + 2334 phosphate + 1167 GDP + 25 tRNA(Val), cytoplasmic + 38 tRNA(Ile), cytoplasmic + 63 tRNA(Leu), cytoplasmic + 3 tRNA(Trp), cytoplasmic + 10 tRNA(Met), cytoplasmic + 3 tRNA(Cys), cytoplasmic + 8 tRNA(His), cytoplasmic + 11 tRNA(Tyr), cytoplasmic + 35 tRNA(Ala), cytoplasmic + 45 tRNA(Asn), cytoplasmic + 31 tRNA(Gln), cytoplasmic + 20 tRNA(Gly), cytoplasmic + 35 tRNA(Lys), cytoplasmic + 23 tRNA(Phe), cytoplasmic + 31 tRNA(Pro), cytoplasmic + 59 tRNA(Ser), cytoplasmic + 36 tRNA(Thr), cytoplasmic + 38 tRNA(Asp), cytoplasmic + 27 s_1583 + 42 s_1591 + KLMA 20450 peptide | cytoplasm | - | - | -
r_KLMA_20497_peptide_translation | 787 ATP + 1574 H2O + 787 GTP + 30 Val-tRNA(Val) + 34 Ile-tRNA(Ile) + 61 Leu-tRNA(Leu) + 9 Trp-tRNA(Trp) + 12 Met-tRNA(Met) + 6 Cys-tRNA(Cys) + 5 His-tRNA(His) + 24 Tyr-tRNA(Tyr) + 21 Ala-tRNA(Ala) + 13 Asn-tRNA(Asn) + 12 Gln-tRNA(Gln) + 19 Gly-tRNA(Gly) + 11 Lys-tRNA(Lys) + 35 Phe-tRNA(Phe) + 22 Pro-tRNA(Pro) + 37 Ser-tRNA(Ser) + 16 Thr-tRNA(Thr) + 6 Asp-tRNA(Asp) + 10 s_0428 + 10 s_0748 -> 1574 H+ + 787 ADP + 1574 phosphate + 787 GDP + 30 tRNA(Val), cytoplasmic + 34 tRNA(Ile), cytoplasmic + 61 tRNA(Leu), cytoplasmic + 9 tRNA(Trp), cytoplasmic + 12 tRNA(Met), cytoplasmic + 6 tRNA(Cys), cytoplasmic + 5 tRNA(His), cytoplasmic + 24 tRNA(Tyr), cytoplasmic + 21 tRNA(Ala), cytoplasmic + 13 tRNA(Asn), cytoplasmic + 12 tRNA(Gln), cytoplasmic + 19 tRNA(Gly), cytoplasmic + 11 tRNA(Lys), cytoplasmic + 35 tRNA(Phe), cytoplasmic + 22 tRNA(Pro), cytoplasmic + 37 tRNA(Ser), cytoplasmic + 16 tRNA(Thr), cytoplasmic + 6 tRNA(Asp), cytoplasmic + 10 s_1583 + 10 s_1591 + KLMA 20497 peptide | cytoplasm | - | - | -
r_KLMA_20498_peptide_translation | 1523 ATP + 3046 H2O + 1523 GTP + 52 Val-tRNA(Val) + 41 Ile-tRNA(Ile) + 77 Leu-tRNA(Leu) + 6 Trp-tRNA(Trp) + 14 Met-tRNA(Met) + 12 Cys-tRNA(Cys) + 14 His-tRNA(His) + 27 Tyr-tRNA(Tyr) + 60 Ala-tRNA(Ala) + 41 Asn-tRNA(Asn) + 35 Gln-tRNA(Gln) + 35 Gly-tRNA(Gly) + 37 Lys-tRNA(Lys) + 40 Phe-tRNA(Phe) + 40 Pro-tRNA(Pro) + 65 Ser-tRNA(Ser) + 48 Thr-tRNA(Thr) + 46 Asp-tRNA(Asp) + 30 s_0428 + 41 s_0748 -> 3046 H+ + 1523 ADP + 3046 phosphate + 1523 GDP + 52 tRNA(Val), cytoplasmic + 41 tRNA(Ile), cytoplasmic + 77 tRNA(Leu), cytoplasmic + 6 tRNA(Trp), cytoplasmic + 14 tRNA(Met), cytoplasmic + 12 tRNA(Cys), cytoplasmic + 14 tRNA(His), cytoplasmic + 27 tRNA(Tyr), cytoplasmic + 60 tRNA(Ala), cytoplasmic + 41 tRNA(Asn), cytoplasmic + 35 tRNA(Gln), cytoplasmic + 35 tRNA(Gly), cytoplasmic + 37 tRNA(Lys), cytoplasmic + 40 tRNA(Phe), cytoplasmic + 40 tRNA(Pro), cytoplasmic + 65 tRNA(Ser), cytoplasmic + 48 tRNA(Thr), cytoplasmic + 46 tRNA(Asp), cytoplasmic + 30 s_1583 + 41 s_1591 + KLMA 20498 peptide | cytoplasm | - | - | -
r_KLMA_20518_peptide_translation | 923 ATP + 1846 H2O + 923 GTP + 16 Val-tRNA(Val) + 28 Ile-tRNA(Ile) + 46 Leu-tRNA(Leu) + 16 Trp-tRNA(Trp) + 11 Met-tRNA(Met) + 5 Cys-tRNA(Cys) + 17 His-tRNA(His) + 28 Tyr-tRNA(Tyr) + 21 Ala-tRNA(Ala) + 26 Asn-tRNA(Asn) + 10 Gln-tRNA(Gln) + 28 Gly-tRNA(Gly) + 23 Lys-tRNA(Lys) + 27 Phe-tRNA(Phe) + 20 Pro-tRNA(Pro) + 33 Ser-tRNA(Ser) + 28 Thr-tRNA(Thr) + 33 Asp-tRNA(Asp) + 22 s_0428 + 23 s_0748 -> 1846 H+ + 923 ADP + 1846 phosphate + 923 GDP + 16 tRNA(Val), cytoplasmic + 28 tRNA(Ile), cytoplasmic + 46 tRNA(Leu), cytoplasmic + 16 tRNA(Trp), cytoplasmic + 11 tRNA(Met), cytoplasmic + 5 tRNA(Cys), cytoplasmic + 17 tRNA(His), cytoplasmic + 28 tRNA(Tyr), cytoplasmic + 21 tRNA(Ala), cytoplasmic + 26 tRNA(Asn), cytoplasmic + 10 tRNA(Gln), cytoplasmic + 28 tRNA(Gly), cytoplasmic + 23 tRNA(Lys), cytoplasmic + 27 tRNA(Phe), cytoplasmic + 20 tRNA(Pro), cytoplasmic + 33 tRNA(Ser), cytoplasmic + 28 tRNA(Thr), cytoplasmic + 33 tRNA(Asp), cytoplasmic + 22 s_1583 + 23 s_1591 + KLMA 20518 peptide | cytoplasm | - | - | -
r_KLMA_20562_peptide_translation | 493 ATP + 986 H2O + 493 GTP + 14 Val-tRNA(Val) + 19 Ile-tRNA(Ile) + 17 Leu-tRNA(Leu) + Trp-tRNA(Trp) + 8 Met-tRNA(Met) + 3 Cys-tRNA(Cys) + 7 His-tRNA(His) + 10 Tyr-tRNA(Tyr) + 12 Ala-tRNA(Ala) + 16 Asn-tRNA(Asn) + 13 Gln-tRNA(Gln) + 11 Gly-tRNA(Gly) + 10 Lys-tRNA(Lys) + 11 Phe-tRNA(Phe) + 13 Pro-tRNA(Pro) + 24 Ser-tRNA(Ser) + 19 Thr-tRNA(Thr) + 12 Asp-tRNA(Asp) + 11 s_0428 + 15 s_0748 -> 986 H+ + 493 ADP + 986 phosphate + 493 GDP + 14 tRNA(Val), cytoplasmic + 19 tRNA(Ile), cytoplasmic + 17 tRNA(Leu), cytoplasmic + tRNA(Trp), cytoplasmic + 8 tRNA(Met), cytoplasmic + 3 tRNA(Cys), cytoplasmic + 7 tRNA(His), cytoplasmic + 10 tRNA(Tyr), cytoplasmic + 12 tRNA(Ala), cytoplasmic + 16 tRNA(Asn), cytoplasmic + 13 tRNA(Gln), cytoplasmic + 11 tRNA(Gly), cytoplasmic + 10 tRNA(Lys), cytoplasmic + 11 tRNA(Phe), cytoplasmic + 13 tRNA(Pro), cytoplasmic + 24 tRNA(Ser), cytoplasmic + 19 tRNA(Thr), cytoplasmic + 12 tRNA(Asp), cytoplasmic + 11 s_1583 + 15 s_1591 + KLMA 20562 peptide | cytoplasm | - | - | -